One subsystem of AGORA2 Salmonella enterica subsp enterica serovar Schwarzengrund str CVM19633, a genome-scale metabolic model of Salmonella enterica subsp enterica serovar Schwarzengrund str CVM19633, version 2.01: 4 reactions and 6 genes.

1. 3alpha,7alpha,24-trihydroxy-5beta-cholestanoyl-CoA oxidoreductase (NAD)
   25(S)-trihydroxycoprostanoyl-CoA + NAD+ ⇌ 3a,7a-Dihydroxy-5b-24-oxocholestanoyl-CoA + H+ + NADH  (cytosol)
   Genes: SESB_RS12390 or SESB_RS16945

2. cholesterol ester acylhydrolase
   H2O + cholesterol ester ⇌ R total 2 position + cholesterol + H+  (cytosol)
   Genes: WP_000210991.1

3. 11-Deoxycorticosterone ketol-isomerase
   11-deoxycorticosterone ⇌ 20-Hydroxy-3-oxopregn-4-en-21-al  (cytosol)
   Genes: WP_000724123.1 or SESB_RS06365

4. Steryl-Sulfatase, EC 3.1.6.2
   3beta-hydroxyandrost-5-en-17-one 3-sulfate(1-) + H2O → 3beta-hydroxyandrost-5-en-17-one + H+ + sulfate  (cytosol)
   Genes: SESB_RS01310

Genes: SESB_RS12390, SESB_RS16945, WP_000210991.1, WP_000724123.1, SESB_RS06365, SESB_RS01310

Subsystem: Steroid metabolism